One subsystem of 479437.5 (emmamglass/Bacterial_Pathogens_GENRE_Database), a genome-scale metabolic model of Eggerthella lenta DSM 2243: 4 reactions and 3 genes.
The model file names no subsystems; reactions are grouped by the subsystem or pathway that their identifiers have in BiGG, VMH, KEGG or MetaCyc, so a group may be only a fragment of its pathway.
Identifiers like ele:Elen_0149 are KEGG genes, often of other species, which seem to stand in for this genome's matching genes.

- 3-Sulfinoalanine + H+ => Hypotaurine + CO2 in the cytosol. 3-Sulfino-L-alanine carboxy-lyase (EC 4.1.1.15, 4.1.1.29), encoded by ele:Elen_0149.
- L-Cysteate + H+ => Taurine + CO2 in the cytosol. 3-Sulfo-L-Alanine Carboxy-Lyase (Taurine-Forming) (EC 4.1.1.-, 4.1.1.15, 4.1.1.29), encoded by ele:Elen_0149.
- ATP + Acetate <=> Acetylphosphate + ADP in the cytosol. Acetate Kinase (Ec:2.7.2.1) (EC 2.7.2.15), encoded by ele:Elen_1729.
- Phosphate + Acetyl-CoA <=> CoA + Acetylphosphate in the cytosol. Acetyl-Coa:Phosphate Acetyltransferase (EC 2.3.1.8), encoded by ele:Elen_1728.

Genes: ele:Elen_0149, ele:Elen_1729, ele:Elen_1728

Subsystem: Taurine and hypotaurine metabolism